A KEGG organism pathway
Organism: Streptomyces hundungensis (Prokaryotes > Bacteria > Actinomycetota > Streptomyces)
Genes are placed on KEGG's reference pathway by orthology. The organism may not use every step.

[Reaction sequence 1]
1. beta-D-Glucose 6-phosphate => D-Glucono-1,5-lactone 6-phosphate. beta-D-Glucose 6-phosphate + NADP+ <=> D-Glucono-1,5-lactone 6-phosphate + NADPH + H+ (R02736, EC 1.1.1.363, 1.1.1.49). Catalysed by glucose-6-phosphate 1-dehydrogenase: zwf2 (DWB77_05805). Alternatively: beta-D-Glucose 6-phosphate + NAD+ <=> D-Glucono-1,5-lactone 6-phosphate + NADH + H+ (R10907, EC 1.1.1.363). Catalysed by glucose-6-phosphate 1-dehydrogenase: zwf2.
2. D-Glucono-1,5-lactone 6-phosphate => 6-Phospho-D-gluconate. D-Glucono-1,5-lactone 6-phosphate + H2O <=> 6-Phospho-D-gluconate (R02035, EC 3.1.1.31). Catalysed by 6-phosphogluconolactonase: pgl_1 (DWB77_05803).
3. 6-Phospho-D-gluconate => D-Ribulose 5-phosphate. 6-Phospho-D-gluconate + NADP+ <=> D-Ribulose 5-phosphate + CO2 + NADPH + H+ (R01528, EC 1.1.1.44). Catalysed by 6-phosphogluconate dehydrogenase: gndA (DWB77_01330), DWB77_03913. Alternatively: 6-Phospho-D-gluconate + NAD+ <=> D-Ribulose 5-phosphate + CO2 + NADH + H+ (R10221, EC 1.1.1.343). Catalysed by 6-phosphogluconate dehydrogenase: gndA, DWB77_03913.
4. D-Ribulose 5-phosphate <=> D-Xylulose 5-phosphate (R01529, EC 5.1.3.1). Catalysed by ribulose-phosphate 3-epimerase: rpe (DWB77_06286).
5. From the product of step 3: D-Ribulose 5-phosphate <=> D-Ribose 5-phosphate. D-Ribose 5-phosphate <=> D-Ribulose 5-phosphate (R01056, EC 5.3.1.6). Catalysed by ribose 5-phosphate isomerase B: rpiB (DWB77_05065).
6. D-Ribose 5-phosphate + D-Xylulose 5-phosphate <=> Sedoheptulose 7-phosphate + D-Glyceraldehyde 3-phosphate. Sedoheptulose 7-phosphate + D-Glyceraldehyde 3-phosphate <=> D-Ribose 5-phosphate + D-Xylulose 5-phosphate (R01641, EC 2.2.1.1). Catalysed by transketolase: tkt_1 (DWB77_01056), tkt_2 (DWB77_05807).
7. Sedoheptulose 7-phosphate + D-Glyceraldehyde 3-phosphate <=> D-Erythrose 4-phosphate + D-Fructose 6-phosphate (R08575, EC 2.2.1.2). Catalysed by transaldolase: tal_4 (DWB77_05806).
8. D-Erythrose 4-phosphate + D-Xylulose 5-phosphate <=> D-Fructose 6-phosphate + D-Glyceraldehyde 3-phosphate. D-Fructose 6-phosphate + D-Glyceraldehyde 3-phosphate <=> D-Erythrose 4-phosphate + D-Xylulose 5-phosphate (R01067, EC 2.2.1.1). Catalysed by transketolase: tkt_1, tkt_2.
9. D-Fructose 6-phosphate <=> alpha-D-Glucose 6-phosphate. alpha-D-Glucose 6-phosphate <=> D-Fructose 6-phosphate (R13199, EC 5.3.1.9). Catalysed by glucose-6-phosphate isomerase: pgi (DWB77_05802).
10. alpha-D-Glucose 6-phosphate <=> beta-D-Glucose 6-phosphate (R02739, EC 5.3.1.9). Catalysed by glucose-6-phosphate isomerase: pgi.

[Reaction sequence 2]
1. alpha-D-Glucose => alpha-D-Glucose 6-phosphate. ATP + alpha-D-Glucose <=> ADP + alpha-D-Glucose 6-phosphate (R01786, EC 2.7.1.2). Catalysed by glucokinase: glk (DWB77_00993); glucokinase: glkA_1 (DWB77_01667), glkA_2 (DWB77_03580), glkA_3 (DWB77_05601), nanK (DWB77_06562). Alternatively: Polyphosphate + alpha-D-Glucose <=> Polyphosphate + alpha-D-Glucose 6-phosphate (R02189, EC 2.7.1.63). Catalysed by polyphosphate glucokinase: ppgK (DWB77_02894).
2. alpha-D-Glucose 6-phosphate <=> D-Fructose 6-phosphate. Reaction R13199 (pgi), as in step 9 of reaction sequence 1.
3. D-Fructose 6-phosphate => D-Fructose 1,6-bisphosphate. ATP + D-Fructose 6-phosphate <=> ADP + D-Fructose 1,6-bisphosphate (R00756, EC 2.7.1.11). Catalysed by ATP-dependent phosphofructokinase / diphosphate-dependent phosphofructokinase: pfkA2_1 (DWB77_02494), pfp (DWB77_05610), pfkA2_2 (DWB77_06493).
4. D-Fructose 1,6-bisphosphate <=> Glycerone phosphate + D-Glyceraldehyde 3-phosphate (R01068, EC 4.1.2.13). Catalysed by fructose-bisphosphate aldolase, class II: kbaY (DWB77_01361), fba (DWB77_04135).
5. Glycerone phosphate <=> D-Glyceraldehyde 3-phosphate. D-Glyceraldehyde 3-phosphate <=> Glycerone phosphate (R01015, EC 5.3.1.1). Catalysed by triosephosphate isomerase (TIM): tpiA (DWB77_05798).
6. D-Glyceraldehyde 3-phosphate <=> 3-Phospho-D-glyceroyl phosphate. D-Glyceraldehyde 3-phosphate + Orthophosphate + NAD+ <=> 3-Phospho-D-glyceroyl phosphate + NADH + H+ (R01061, EC 1.2.1.12). Catalysed by glyceraldehyde 3-phosphate dehydrogenase (phosphorylating): gap2_1 (DWB77_01100), gap2_2 (DWB77_05796).
7. 3-Phospho-D-glyceroyl phosphate <=> 3-Phospho-D-glycerate. ATP + 3-Phospho-D-glycerate <=> ADP + 3-Phospho-D-glyceroyl phosphate (R01512, EC 2.7.2.3). Catalysed by phosphoglycerate kinase: pgk (DWB77_05797).
8. 3-Phospho-D-glycerate <=> 2-Phospho-D-glycerate. 2-Phospho-D-glycerate <=> 3-Phospho-D-glycerate (R01518, EC 5.4.2.11). Catalysed by 2,3-bisphosphoglycerate-dependent phosphoglycerate mutase: gpmA_2 (DWB77_03629).
9. 2-Phospho-D-glycerate <=> Phosphoenolpyruvate. 2-Phospho-D-glycerate <=> Phosphoenolpyruvate + H2O (R00658, EC 4.2.1.11). Catalysed by enolase 1/2/3: eno (DWB77_04577).
10. Phosphoenolpyruvate => Pyruvate. ATP + Pyruvate <=> ADP + Phosphoenolpyruvate (R00200, EC 2.7.1.40). Catalysed by pyruvate kinase: pyk_1 (DWB77_02497), pyk_2 (DWB77_05732).

[Reaction sequence 3]
1. Acetyl-CoA + Oxaloacetate <=> Citrate. Citrate + CoA <=> Acetyl-CoA + H2O + Oxaloacetate (R00351, EC 2.3.3.1). Catalysed by citrate synthase: citA_1 (DWB77_02003), citA_2 (DWB77_02004), citA_3 (DWB77_04351), gltA2 (DWB77_04949).
2. Citrate => Isocitrate. Citrate <=> cis-Aconitate + H2O (R01325, EC 4.2.1.3). Catalysed by aconitate hydratase A / 2-methylisocitrate dehydratase: acnA (DWB77_01863). Then: Isocitrate <=> cis-Aconitate + H2O (R01900, EC 4.2.1.3). Catalysed by aconitate hydratase A / 2-methylisocitrate dehydratase: acnA. Alternatively: Citrate <=> Isocitrate (R01324, EC 4.2.1.3). Catalysed by aconitate hydratase A / 2-methylisocitrate dehydratase: acnA.
3. Isocitrate => 2-Oxoglutarate. Isocitrate + NADP+ <=> Oxalosuccinate + NADPH + H+ (R01899, EC 1.1.1.42). Catalysed by isocitrate dehydrogenase: icd (DWB77_06616). Then: Oxalosuccinate <=> 2-Oxoglutarate + CO2 (R00268, EC 1.1.1.42). Catalysed by isocitrate dehydrogenase: icd. Alternatively: Isocitrate + NADP+ <=> 2-Oxoglutarate + CO2 + NADPH + H+ (R00267, EC 1.1.1.42). Catalysed by isocitrate dehydrogenase: icd.
4. 2-Oxoglutarate + Enzyme N6-(lipoyl)lysine => [Dihydrolipoyllysine-residue succinyltransferase] S-succinyldihydrolipoyllysine. 2-Oxoglutarate + Thiamin diphosphate <=> 3-Carboxy-1-hydroxypropyl-ThPP + CO2 (R00621, EC 1.2.4.2). Catalysed by multifunctional 2-oxoglutarate metabolism enzyme: kgd (DWB77_02610). Then: 3-Carboxy-1-hydroxypropyl-ThPP + Enzyme N6-(lipoyl)lysine <=> [Dihydrolipoyllysine-residue succinyltransferase] S-succinyldihydrolipoyllysine + Thiamin diphosphate (R03316, EC 1.2.4.2). Catalysed by multifunctional 2-oxoglutarate metabolism enzyme: kgd. Alternatively: 2-Oxoglutarate + Enzyme N6-(lipoyl)lysine <=> [Dihydrolipoyllysine-residue succinyltransferase] S-succinyldihydrolipoyllysine + CO2 (R01700, EC 1.2.4.2). Catalysed by multifunctional 2-oxoglutarate metabolism enzyme: kgd.
5. [Dihydrolipoyllysine-residue succinyltransferase] S-succinyldihydrolipoyllysine => Succinyl-CoA + Enzyme N6-(dihydrolipoyl)lysine. Succinyl-CoA + Enzyme N6-(dihydrolipoyl)lysine <=> CoA + [Dihydrolipoyllysine-residue succinyltransferase] S-succinyldihydrolipoyllysine (R02570, EC 2.3.1.61). Catalysed by multifunctional 2-oxoglutarate metabolism enzyme: kgd.
6. Enzyme N6-(dihydrolipoyl)lysine => Enzyme N6-(lipoyl)lysine. Enzyme N6-(dihydrolipoyl)lysine + NAD+ <=> Enzyme N6-(lipoyl)lysine + NADH + H+ (R07618, EC 1.8.1.4). Catalysed by dihydrolipoyl dehydrogenase: lpd_2 (DWB77_01811), pdhD (DWB77_05546).
  Alternative to steps 4-5: 2-Oxoglutarate <=> Succinyl-CoA. 2 Reduced ferredoxin + Succinyl-CoA + CO2 + 2 H+ <=> 2 Oxidized ferredoxin + 2-Oxoglutarate + CoA (R01197, EC 1.2.7.11, 1.2.7.3). Catalysed by 2-oxoglutarate/2-oxoacid ferredoxin oxidoreductase subunit alpha: korA (DWB77_03275); 2-oxoglutarate/2-oxoacid ferredoxin oxidoreductase subunit beta: korB (DWB77_03276).
7. Succinyl-CoA <=> Succinate. ATP + Succinate + CoA <=> ADP + Orthophosphate + Succinyl-CoA (R00405, EC 6.2.1.5). Catalysed by succinyl-CoA synthetase alpha subunit: sucD (DWB77_03106); succinyl-CoA synthetase beta subunit: sucC (DWB77_03107).
8. Succinate <=> Fumarate. Quinone + Succinate <=> Hydroquinone + Fumarate (R02164, EC 1.3.5.1). Catalysed by succinate dehydrogenase flavoprotein subunit: frdA (DWB77_01295), sdhA_1 (DWB77_02813), sdhA_2 (DWB77_03056); succinate dehydrogenase iron-sulfur subunit: frdB_1 (DWB77_01294), frdB_2 (DWB77_02814), sdhB (DWB77_03057); succinate dehydrogenase cytochrome b subunit: DWB77_01296, sdhC (DWB77_03054); succinate dehydrogenase membrane anchor subunit: DWB77_03055.
9. Fumarate <=> (S)-Malate. (S)-Malate <=> Fumarate + H2O (R01082, EC 4.2.1.2). Catalysed by fumarate hydratase, class I: fumA (DWB77_02904); fumarate hydratase, class II: fumC (DWB77_02907).
10. (S)-Malate <=> Oxaloacetate. (S)-Malate + NAD+ <=> Oxaloacetate + NADH + H+ (R00342, EC 1.1.1.37). Catalysed by malate dehydrogenase: mdh (DWB77_03097).

[Reaction sequence 4]
1. Glycine + Lipoylprotein <=> [Protein]-S8-aminomethyldihydrolipoyllysine + CO2 (R03425, EC 1.4.4.2). Catalysed by glycine cleavage system P protein (glycine dehydrogenase): gcvP (DWB77_06381).
2. [Protein]-S8-aminomethyldihydrolipoyllysine + Tetrahydrofolate <=> Dihydrolipoylprotein + 5,10-Methylenetetrahydrofolate + Ammonia (R04125, EC 2.1.2.10). Catalysed by glycine cleavage system T protein (aminomethyltransferase): gcvT_2 (DWB77_02427).
3. Dihydrolipoylprotein => Lipoylprotein. Dihydrolipoylprotein + NAD+ <=> Lipoylprotein + NADH + H+ (R03815, EC 1.8.1.4). Catalysed by dihydrolipoyl dehydrogenase: lpd_2, pdhD.
4. From the substrate of step 2: Glycine + Tetrahydrofolate => Ammonia + 5,10-Methylenetetrahydrofolate. Glycine + Tetrahydrofolate + NAD+ <=> 5,10-Methylenetetrahydrofolate + Ammonia + CO2 + NADH + H+ (R01221, EC 1.4.1.27). Catalysed by glycine cleavage system P protein (glycine dehydrogenase): gcvP; dihydrolipoyl dehydrogenase: lpd_2, pdhD; glycine cleavage system T protein (aminomethyltransferase): gcvT_2; glycine cleavage system H protein: gcvH (DWB77_02428).

[Reaction sequence 5]
1. 3-Phospho-D-glycerate => 3-Phosphonooxypyruvate. 3-Phospho-D-glycerate + NAD+ <=> 3-Phosphonooxypyruvate + NADH + H+ (R01513, EC 1.1.1.95). Catalysed by D-3-phosphoglycerate dehydrogenase / 2-oxoglutarate reductase: serA_1 (DWB77_02383).
2. 3-Phosphonooxypyruvate => O-Phospho-L-serine. O-Phospho-L-serine + 2-Oxoglutarate <=> 3-Phosphonooxypyruvate + L-Glutamate (R04173, EC 2.6.1.52). Catalysed by phosphoserine aminotransferase: serC (DWB77_04302).
3. O-Phospho-L-serine => L-Serine. O-Phospho-L-serine + H2O <=> L-Serine + Orthophosphate (R00582, EC 3.1.3.3). Catalysed by phosphoserine phosphatase: serB2 (DWB77_03871), DWB77_05917.

[Reaction sequence 6]
1. Acetyl-CoA <=> Acetyl phosphate. Acetyl-CoA + Orthophosphate <=> CoA + Acetyl phosphate (R00230, EC 2.3.1.8). Catalysed by phosphate acetyltransferase: pta (DWB77_02495).
2. Acetyl phosphate <=> Acetate. ATP + Acetate <=> ADP + Acetyl phosphate (R00315, EC 2.7.2.1). Catalysed by acetate kinase: ackA (DWB77_02496).

[Reaction sequence 7 (genes listed for only part of it)]
1. CO2 + D-Ribulose 1,5-bisphosphate => 3-Phospho-D-glycerate. Reaction R00024. No gene is listed for this step.
2. 3-Phospho-D-glycerate <=> 3-Phospho-D-glyceroyl phosphate. Reaction R01512 (pgk), as in step 7 of reaction sequence 2.
3. 3-Phospho-D-glyceroyl phosphate <=> D-Glyceraldehyde 3-phosphate. Reaction R01061 (gap2_1, gap2_2), as in step 6 of reaction sequence 2.
4. D-Glyceraldehyde 3-phosphate <=> Glycerone phosphate. Reaction R01015 (tpiA), as in step 5 of reaction sequence 2.
5. D-Glyceraldehyde 3-phosphate + Glycerone phosphate <=> D-Fructose 1,6-bisphosphate. Reaction R01068 (kbaY, fba), as in step 4 of reaction sequence 2.
6. D-Fructose 1,6-bisphosphate => D-Fructose 6-phosphate. D-Fructose 1,6-bisphosphate + H2O <=> D-Fructose 6-phosphate + Orthophosphate (R00762, EC 3.1.3.11). Catalysed by fructose-1,6-bisphosphatase II: glpX (DWB77_02901).
7. D-Fructose 6-phosphate + D-Glyceraldehyde 3-phosphate <=> D-Erythrose 4-phosphate + D-Xylulose 5-phosphate. Reaction R01067 (tkt_1, tkt_2), as in step 8 of reaction sequence 1.
8. D-Erythrose 4-phosphate + Glycerone phosphate => Sedoheptulose 1,7-bisphosphate. Sedoheptulose 1,7-bisphosphate <=> Glycerone phosphate + D-Erythrose 4-phosphate (R01829, EC 4.1.2.13). Catalysed by fructose-bisphosphate aldolase, class II: kbaY, fba.
9. From the product of step 7: D-Erythrose 4-phosphate + D-Fructose 6-phosphate <=> Sedoheptulose 7-phosphate + D-Glyceraldehyde 3-phosphate. Reaction R08575 (tal_4), as in step 7 of reaction sequence 1.
10. From the product of step 8: Sedoheptulose 1,7-bisphosphate => Sedoheptulose 7-phosphate. Reaction R01845. No gene is listed for this step.
11. Sedoheptulose 7-phosphate + D-Glyceraldehyde 3-phosphate <=> D-Ribose 5-phosphate + D-Xylulose 5-phosphate. Reaction R01641 (tkt_1, tkt_2), as in step 6 of reaction sequence 1.
12. D-Ribose 5-phosphate <=> D-Ribulose 5-phosphate. Reaction R01056 (rpiB), as in step 5 of reaction sequence 1.
13. From the product of step 11: D-Xylulose 5-phosphate <=> D-Ribulose 5-phosphate. Reaction R01529 (rpe), as in step 4 of reaction sequence 1.
14. D-Ribulose 5-phosphate => D-Ribulose 1,5-bisphosphate. Reaction R01523. No gene is listed for this step.

[Reaction sequence 8 (genes listed for only part of it)]
1. Acetyl-CoA <=> Pyruvate. 2 Reduced ferredoxin + Acetyl-CoA + CO2 + 2 H+ <=> 2 Oxidized ferredoxin + Pyruvate + CoA (R01196, EC 1.2.7.11). Catalysed by 2-oxoglutarate/2-oxoacid ferredoxin oxidoreductase subunit alpha: korA; 2-oxoglutarate/2-oxoacid ferredoxin oxidoreductase subunit beta: korB.
2. Pyruvate => Phosphoenolpyruvate. ATP + Pyruvate + Orthophosphate <=> AMP + Phosphoenolpyruvate + Diphosphate (R00206, EC 2.7.9.1). Catalysed by pyruvate, orthophosphate dikinase: ppdK (DWB77_05245).
3. Phosphoenolpyruvate => Oxaloacetate. Orthophosphate + Oxaloacetate <=> H2O + Phosphoenolpyruvate + CO2 (R00345, EC 4.1.1.31). Catalysed by phosphoenolpyruvate carboxylase: ppc (DWB77_04543).
4. Oxaloacetate <=> (S)-Malate. Reaction R00342 (mdh), as in step 10 of reaction sequence 3.
5. (S)-Malate <=> Fumarate. Reaction R01082 (fumA, fumC), as in step 9 of reaction sequence 3.
6. Fumarate <=> Succinate. Reaction R02164 (frdA, sdhA_1, sdhA_2, frdB_1, frdB_2, sdhB, DWB77_01296, sdhC, DWB77_03055), as in step 8 of reaction sequence 3.
7. Succinate <=> Succinyl-CoA. Reaction R00405 (sucD, sucC), as in step 7 of reaction sequence 3.
8. Succinyl-CoA <=> 2-Oxoglutarate. Reaction R01197 (korA, korB), as in the alternative to steps 4-5 of reaction sequence 3.
9. 2-Oxoglutarate <=> Isocitrate. Reaction R00267 (icd), as in step 3 of reaction sequence 3.
10. Isocitrate => cis-Aconitate. Reaction R01900 (acnA), as in step 2 of reaction sequence 3.
11. cis-Aconitate => Citrate. Reaction R01325 (acnA), as in step 2 of reaction sequence 3.
12. Citrate => (3S)-Citryl-CoA. Reaction R01322. No gene is listed for this step.
13. (3S)-Citryl-CoA => Oxaloacetate + Acetyl-CoA. Reaction R00354. No gene is listed for this step.

[Reaction sequence 9 (genes listed for only part of it)]
1. D-Gluconic acid => 2-Dehydro-3-deoxy-D-gluconate. Reaction R01538. No gene is listed for this step.
2. 2-Dehydro-3-deoxy-D-gluconate => 2-Dehydro-3-deoxy-6-phospho-D-gluconate. ATP + 2-Dehydro-3-deoxy-D-gluconate <=> ADP + 2-Dehydro-3-deoxy-6-phospho-D-gluconate (R01541, EC 2.7.1.45). Catalysed by 2-dehydro-3-deoxygluconokinase: kdgK (DWB77_02949).
3. 2-Dehydro-3-deoxy-6-phospho-D-gluconate <=> D-Glyceraldehyde 3-phosphate + Pyruvate (R05605, EC 4.1.2.14). Catalysed by 2-dehydro-3-deoxyphosphogluconate aldolase / (4S)-4-hydroxy-2-oxoglutarate aldolase: eda (DWB77_05411).
4. D-Glyceraldehyde 3-phosphate <=> 3-Phospho-D-glyceroyl phosphate. Reaction R01061 (gap2_1, gap2_2), as in step 6 of reaction sequence 2.
5. 3-Phospho-D-glyceroyl phosphate <=> 3-Phospho-D-glycerate. Reaction R01512 (pgk), as in step 7 of reaction sequence 2.

[Reaction sequence 10]
1. Propanoyl-CoA => (S)-Methylmalonyl-CoA. ATP + Propanoyl-CoA + HCO3- <=> ADP + Orthophosphate + (S)-Methylmalonyl-CoA (R01859, EC 6.4.1.3). Catalysed by acetyl-CoA/propionyl-CoA/long-chain acyl-CoA carboxylase, biotin carboxylase, biotin carboxyl carrier protein: accC (DWB77_02994); propionyl-CoA/long-chain acyl-CoA carboxylase carboxyl transferase subunit: accD5_1 (DWB77_02989); acyl-CoA carboxylase epsilon subunit: DWB77_02990.
2. (S)-Methylmalonyl-CoA => (R)-Methylmalonyl-CoA. (R)-Methylmalonyl-CoA <=> (S)-Methylmalonyl-CoA (R02765, EC 5.1.99.1). Catalysed by methylmalonyl-CoA/ethylmalonyl-CoA epimerase: cetB (DWB77_02523).
3. (R)-Methylmalonyl-CoA <=> Succinyl-CoA (R00833, EC 5.4.99.2). Catalysed by methylmalonyl-CoA mutase, N-terminal domain: scpA_3 (DWB77_03048).

[Further reactions]
  Acetyl-CoA => Malonyl-CoA. ATP + Acetyl-CoA + HCO3- <=> ADP + Orthophosphate + Malonyl-CoA (R00742, EC 6.4.1.2). Catalysed by acetyl-CoA/propionyl-CoA/long-chain acyl-CoA carboxylase, biotin carboxylase, biotin carboxyl carrier protein: accC.
  3-Hydroxypropionyl-CoA => Propenoyl-CoA. 3-Hydroxypropionyl-CoA <=> Propenoyl-CoA + H2O (R03045, EC 4.2.1.17). Catalysed by 3-hydroxyacyl-CoA dehydrogenase / enoyl-CoA hydratase / 3-hydroxybutyryl-CoA epimerase: fadJ_1 (DWB77_01436).
  Crotonoyl-CoA <=> (S)-3-Hydroxybutanoyl-CoA. (S)-3-Hydroxybutanoyl-CoA <=> Crotonoyl-CoA + H2O (R03026, EC 4.2.1.17). Catalysed by 3-hydroxyacyl-CoA dehydrogenase / enoyl-CoA hydratase / 3-hydroxybutyryl-CoA epimerase: fadJ_1.
  (S)-3-Hydroxybutanoyl-CoA <=> Acetoacetyl-CoA. (S)-3-Hydroxybutanoyl-CoA + NAD+ <=> Acetoacetyl-CoA + NADH + H+ (R01975, EC 1.1.1.35). Catalysed by 3-hydroxyacyl-CoA dehydrogenase / enoyl-CoA hydratase / 3-hydroxybutyryl-CoA epimerase: fadJ_1.
  Acetoacetyl-CoA <=> Acetyl-CoA. 2 Acetyl-CoA <=> CoA + Acetoacetyl-CoA (R00238, EC 2.3.1.9). Catalysed by acetyl-CoA C-acetyltransferase: fadA_1 (DWB77_01437), DWB77_02522, thlA (DWB77_04593), DWB77_06664, DWB77_06860.
  (2S)-Ethylmalonyl-CoA <=> (2R)-Ethylmalonyl-CoA (R09979, EC 5.1.99.1). Catalysed by methylmalonyl-CoA/ethylmalonyl-CoA epimerase: cetB.
  (2R)-Ethylmalonyl-CoA <=> (2S)-Methylsuccinyl-CoA (R09292, EC 5.4.99.63). Catalysed by ethylmalonyl-CoA mutase: scpA_1 (DWB77_01616).
  Hydrogen peroxide => Oxygen. 2 Hydrogen peroxide <=> Oxygen + 2 H2O (R00009, EC 1.11.1.6). Catalysed by catalase: katE (DWB77_00683), bca_1 (DWB77_01713), bca_2 (DWB77_02693), katA (DWB77_07055).
  Glycine => L-Serine. 5,10-Methylenetetrahydrofolate + Glycine + H2O <=> Tetrahydrofolate + L-Serine (R00945, EC 2.1.2.1). Catalysed by glycine hydroxymethyltransferase: glyA_1 (DWB77_01201), glyA2 (DWB77_02429), glyA_2 (DWB77_02559), glyA_3 (DWB77_03072).
  (S)-Malate <=> Pyruvate. (S)-Malate + NAD+ <=> Pyruvate + CO2 + NADH + H+ (R00214, EC 1.1.1.38). Catalysed by malate dehydrogenase (oxaloacetate-decarboxylating): DWB77_02619, DWB77_04745.
  Acetate => Acetyl-CoA. ATP + Acetate + CoA <=> AMP + Diphosphate + Acetyl-CoA (R00235, EC 6.2.1.1). Catalysed by acetyl-CoA synthetase: acsA_1 (DWB77_04212).
  10-Formyltetrahydrofolate => 5,10-Methenyltetrahydrofolate. 5,10-Methenyltetrahydrofolate + H2O <=> 10-Formyltetrahydrofolate + H+ (R01655, EC 3.5.4.9). Catalysed by methylenetetrahydrofolate dehydrogenase (NADP+) / methenyltetrahydrofolate cyclohydrolase: folD (DWB77_03099).
  5,10-Methenyltetrahydrofolate => 5,10-Methylenetetrahydrofolate. 5,10-Methylenetetrahydrofolate + NADP+ <=> 5,10-Methenyltetrahydrofolate + NADPH (R01220, EC 1.5.1.5). Catalysed by methylenetetrahydrofolate dehydrogenase (NADP+) / methenyltetrahydrofolate cyclohydrolase: folD.
  5,10-Methylenetetrahydrofolate => 5-Methyltetrahydrofolate. 5-Methyltetrahydrofolate + NAD+ <=> 5,10-Methylenetetrahydrofolate + NADH + H+ (R07168, EC 1.5.1.54). Catalysed by methylenetetrahydrofolate reductase (NADH): metF (DWB77_05626).
  3-Oxopropanoate => Acetyl-CoA. 3-Oxopropanoate + CoA + NAD+ <=> Acetyl-CoA + CO2 + NADH + H+ (R00705, EC 1.2.1.18, 1.2.1.27). Catalysed by malonate-semialdehyde dehydrogenase (acetylating) / methylmalonate-semialdehyde dehydrogenase: bauC (DWB77_04958).
  3-Oxopropanoate => Acetyl-CoA. 3-Oxopropanoate + CoA + NADP+ <=> Acetyl-CoA + CO2 + NADPH + H+ (R00706, EC 1.2.1.18). Catalysed by malonate-semialdehyde dehydrogenase (acetylating) / methylmalonate-semialdehyde dehydrogenase: bauC.
  O-Acetyl-L-serine + Hydrogen sulfide => L-Cysteine. O-Acetyl-L-serine + Hydrogen sulfide <=> L-Cysteine + Acetate (R00897, EC 2.5.1.47). Catalysed by cysteine synthase: sbnA_2 (DWB77_06588).
  D-Ribose 5-phosphate <=> 5-Phospho-alpha-D-ribose 1-diphosphate. ATP + D-Ribose 5-phosphate <=> AMP + 5-Phospho-alpha-D-ribose 1-diphosphate (R01049, EC 2.7.6.1). Catalysed by ribose-phosphate pyrophosphokinase: prs (DWB77_04549).
  (Z)-But-2-ene-1,2,3-tricarboxylate <=> (2S,3R)-3-Hydroxybutane-1,2,3-tricarboxylate. (2S,3R)-3-Hydroxybutane-1,2,3-tricarboxylate <=> (Z)-But-2-ene-1,2,3-tricarboxylate + H2O (R04425, EC 4.2.1.99). Catalysed by aconitate hydratase A / 2-methylisocitrate dehydratase: acnA.
  (S)-Malate <=> Acetyl-CoA + Glyoxylate. (S)-Malate + CoA <=> Acetyl-CoA + H2O + Glyoxylate (R00472, EC 2.3.3.9). Catalysed by malate synthase: aceB (DWB77_01694).
  Pyruvate => Acetyl-CoA. Pyruvate + CoA + NAD+ <=> Acetyl-CoA + CO2 + NADH + H+ (R00209, EC 1.2.1.104). Catalysed by pyruvate dehydrogenase E1 component: aceE_1 (DWB77_05327), aceE_2 (DWB77_05543); dihydrolipoyl dehydrogenase: lpd_2, pdhD; pyruvate dehydrogenase E2 component (dihydrolipoyllysine-residue acetyltransferase): dlaT (DWB77_05545).
  Crotonoyl-CoA => Butanoyl-CoA. Butanoyl-CoA + NADP+ <=> Crotonoyl-CoA + NADPH + H+ (R09738, EC 1.3.1.86). Catalysed by crotonyl-CoA reductase: ccrA2 (DWB77_01615).
  (S)-3-Hydroxybutanoyl-CoA <=> Acetoacetyl-CoA. (S)-3-Hydroxybutanoyl-CoA + NADP+ <=> Acetoacetyl-CoA + NADPH + H+ (R01976, EC 1.1.1.157). Catalysed by 3-hydroxybutyryl-CoA dehydrogenase: hbd_1 (DWB77_01613), hbd_2 (DWB77_02536), paaH (DWB77_03960), fadB2 (DWB77_06161).
  2-Oxoglutarate => Succinyl-CoA. 2-Oxoglutarate + CoA + NAD+ <=> Succinyl-CoA + CO2 + NADH + H+ (R08549, EC 1.2.1.105). Catalysed by dihydrolipoyl dehydrogenase: lpd_2, pdhD; multifunctional 2-oxoglutarate metabolism enzyme: kgd.
  alpha-D-Glucose 6-phosphate <=> beta-D-Fructose 6-phosphate (R02740, EC 5.3.1.9). Catalysed by glucose-6-phosphate isomerase: pgi.
  L-Serine => Ammonia + Pyruvate. L-Serine <=> Pyruvate + Ammonia (R00220, EC 4.3.1.17, 4.3.1.19). Catalysed by L-serine dehydratase: sdaA (DWB77_02430); threonine dehydratase: psdht (DWB77_00991), tdcB_1 (DWB77_02967).
  Formate => CO2. Formate + NAD+ <=> H+ + CO2 + NADH (R00519, EC 1.17.1.9). Catalysed by formate dehydrogenase major subunit: fdoG (DWB77_07051); formate dehydrogenase iron-sulfur subunit: fdnH (DWB77_07050).
  D-Gluconic acid => 6-Phospho-D-gluconate. ATP + D-Gluconic acid <=> ADP + 6-Phospho-D-gluconate (R01737, EC 2.7.1.12). Catalysed by gluconokinase: DWB77_06047.
  Formaldehyde => Formate. S-(Hydroxymethyl)glutathione + NAD+ <=> S-Formylglutathione + NADH + H+ (R06983, EC 1.1.1.284). Catalysed by S-(hydroxymethyl)glutathione dehydrogenase / alcohol dehydrogenase: DWB77_05404, DWB77_06018.

This pathway is Carbon metabolism - Streptomyces hundungensis.
KEGG pathway shun01200
Class: Pathway map

[Modules complete in this genome]
  Serine biosynthesis, glycerate-3P => serine (M00020)
  Citrate cycle, first carbon oxidation, oxaloacetate => 2-oxoglutarate (M00010)
  Citrate cycle, second carbon oxidation, 2-oxoglutarate => oxaloacetate (M00011)
  Glycolysis, core module involving three-carbon compounds (M00002)
  Pentose phosphate pathway (Pentose phosphate cycle) (M00004)
  PRPP biosynthesis, ribose-5P => PRPP (M00005)
  Pentose phosphate pathway, oxidative phase, glucose-6P => ribulose-5P (M00006)
  Glycolysis (Embden-Meyerhof pathway), glucose => pyruvate (M00001)
  Pentose phosphate pathway, non-oxidative phase, fructose-6P => ribose-5P (M00007)
  Citrate cycle (TCA cycle, Krebs cycle) (M00009)
  Glycine cleavage system (M00621)
  Phosphate acetyltransferase-acetate kinase pathway, acetyl-CoA => acetate (M00579)
  CAM (Crassulacean acid metabolism), dark (M00168)
  Pyruvate oxidation, pyruvate => acetyl-CoA (M00307)
